# Biosynthesis of amino acids - Pseudomonas avellanae
KEGG pathway pavl01230
Organism: Pseudomonas avellanae (Prokaryotes > Bacteria > other Gammaproteobacteria > Pseudomonas)
Derived from the reference map by orthology, which does not show that the pathway is active here.
Class: Pathway map

This map presents a modular architecture of the biosynthesis pathways of twenty amino acids, which may be viewed as consisting of the core part and its extensions. The core part is the KEGG module for conversion of three-carbon compounds from glyceraldehyde-3P to pyruvate, together with the pathways around serine and glycine. This KEGG module is the most conserved one in the KEGG MODULE database and is found in almost all the completely sequenced genomes. The extensions are the pathways containing the reaction modules RM001, RM033, RM032, and RM002 for biosynthesis of branched-chain amino acids (left) and basic amino acids (bottom), and the pathways for biosynthesis of histidine and aromatic amino acids (top right). It is interesting to note that the so-called essential amino acids that cannot be synthesized in human and other organisms generally appear in these extensions. Furthermore, the bottom extension of basic amino acids appears to be most divergent containing multiple pathways for lysine biosynthesis and multiple gene sets for arginine biosynthesis.

Valine/isoleucine biosynthesis, pyruvate => valine / 2-oxobutanoate => isoleucine (module M00019, complete in this genome):
1. Pyruvate => (S)-2-Acetolactate. (S)-2-Acetolactate + CO2 <=> 2 Pyruvate (R00226, EC 2.2.1.6). Catalysed by acetolactate synthase I/II/III large subunit: BKM03_05760; acetolactate synthase I/III small subunit: BKM03_05765.
2. (S)-2-Acetolactate <=> 3-Hydroxy-3-methyl-2-oxobutanoic acid (R05071, EC 1.1.1.86). Catalysed by ketol-acid reductoisomerase: BKM03_05770.
3. 3-Hydroxy-3-methyl-2-oxobutanoic acid => (R)-2,3-Dihydroxy-3-methylbutanoate. (R)-2,3-Dihydroxy-3-methylbutanoate + NADP+ <=> 3-Hydroxy-3-methyl-2-oxobutanoic acid + NADPH + H+ (R04440, EC 1.1.1.86). Catalysed by ketol-acid reductoisomerase: BKM03_05770.
- Alternative to steps 2-3: (S)-2-Acetolactate => (R)-2,3-Dihydroxy-3-methylbutanoate. (R)-2,3-Dihydroxy-3-methylbutanoate + NADP+ <=> (S)-2-Acetolactate + NADPH + H+ (R04439, EC 1.1.1.86). Catalysed by ketol-acid reductoisomerase: BKM03_05770.
4. (R)-2,3-Dihydroxy-3-methylbutanoate => 3-Methyl-2-oxobutanoic acid. (R)-2,3-Dihydroxy-3-methylbutanoate <=> 3-Methyl-2-oxobutanoic acid + H2O (R04441, EC 4.2.1.9). Catalysed by dihydroxy-acid dehydratase: BKM03_26625.
5. 3-Methyl-2-oxobutanoic acid <=> L-Valine. L-Valine + 2-Oxoglutarate <=> 3-Methyl-2-oxobutanoic acid + L-Glutamate (R01214, EC 2.6.1.42). Catalysed by branched-chain amino acid aminotransferase: BKM03_07460.
6. New starting compound: 2-Oxobutanoate => (S)-2-Aceto-2-hydroxybutanoate. Pyruvate + 2-Oxobutanoate <=> (S)-2-Aceto-2-hydroxybutanoate + CO2 (R08648, EC 2.2.1.6). Catalysed by acetolactate synthase I/II/III large subunit: BKM03_05760; acetolactate synthase I/III small subunit: BKM03_05765.
7. (S)-2-Aceto-2-hydroxybutanoate <=> (R)-3-Hydroxy-3-methyl-2-oxopentanoate (R05069, EC 1.1.1.86). Catalysed by ketol-acid reductoisomerase: BKM03_05770.
8. (R)-3-Hydroxy-3-methyl-2-oxopentanoate => (R)-2,3-Dihydroxy-3-methylpentanoate. (R)-2,3-Dihydroxy-3-methylpentanoate + NADP+ <=> (R)-3-Hydroxy-3-methyl-2-oxopentanoate + NADPH + H+ (R05068, EC 1.1.1.86). Catalysed by ketol-acid reductoisomerase: BKM03_05770.
9. (R)-2,3-Dihydroxy-3-methylpentanoate => (S)-3-Methyl-2-oxopentanoic acid. (R)-2,3-Dihydroxy-3-methylpentanoate <=> (S)-3-Methyl-2-oxopentanoic acid + H2O (R05070, EC 4.2.1.9). Catalysed by dihydroxy-acid dehydratase: BKM03_26625.
10. (S)-3-Methyl-2-oxopentanoic acid <=> L-Isoleucine. L-Isoleucine + 2-Oxoglutarate <=> (S)-3-Methyl-2-oxopentanoic acid + L-Glutamate (R02199, EC 2.6.1.42). Catalysed by branched-chain amino acid aminotransferase: BKM03_07460.

Lysine biosynthesis, succinyl-DAP pathway, aspartate => lysine (module M00016, complete in this genome):
1. L-Aspartate => 4-Phospho-L-aspartate. ATP + L-Aspartate <=> ADP + 4-Phospho-L-aspartate (R00480, EC 2.7.2.4). Catalysed by aspartate kinase: BKM03_20480.
2. 4-Phospho-L-aspartate => L-Aspartate 4-semialdehyde. L-Aspartate 4-semialdehyde + Orthophosphate + NADP+ <=> 4-Phospho-L-aspartate + NADPH + H+ (R02291, EC 1.2.1.11). Catalysed by aspartate-semialdehyde dehydrogenase: asd (BKM03_18390).
3. L-Aspartate 4-semialdehyde => (2S,4S)-4-Hydroxy-2,3,4,5-tetrahydrodipicolinate. L-Aspartate 4-semialdehyde + Pyruvate <=> (2S,4S)-4-Hydroxy-2,3,4,5-tetrahydrodipicolinate + H2O (R10147, EC 4.3.3.7). Catalysed by 4-hydroxy-tetrahydrodipicolinate synthase: BKM03_09280, BKM03_09675.
4. (2S,4S)-4-Hydroxy-2,3,4,5-tetrahydrodipicolinate => 2,3,4,5-Tetrahydrodipicolinate. 2,3,4,5-Tetrahydrodipicolinate + NAD+ + H2O <=> (2S,4S)-4-Hydroxy-2,3,4,5-tetrahydrodipicolinate + NADH + H+ (R04198, EC 1.17.1.8). Catalysed by 4-hydroxy-tetrahydrodipicolinate reductase: BKM03_24290. Alternatively: 2,3,4,5-Tetrahydrodipicolinate + NADP+ + H2O <=> (2S,4S)-4-Hydroxy-2,3,4,5-tetrahydrodipicolinate + NADPH + H+ (R04199, EC 1.17.1.8). Catalysed by 4-hydroxy-tetrahydrodipicolinate reductase: BKM03_24290.
5. 2,3,4,5-Tetrahydrodipicolinate => N-Succinyl-2-L-amino-6-oxoheptanedioate. Succinyl-CoA + 2,3,4,5-Tetrahydrodipicolinate + H2O <=> CoA + N-Succinyl-2-L-amino-6-oxoheptanedioate (R04365, EC 2.3.1.117). Catalysed by 2,3,4,5-tetrahydropyridine-2,6-dicarboxylate N-succinyltransferase: dapD (BKM03_08560).
6. N-Succinyl-2-L-amino-6-oxoheptanedioate => N-Succinyl-LL-2,6-diaminoheptanedioate. N-Succinyl-LL-2,6-diaminoheptanedioate + 2-Oxoglutarate <=> N-Succinyl-2-L-amino-6-oxoheptanedioate + L-Glutamate (R04475, EC 2.6.1.17). Catalysed by acetylornithine/N-succinyldiaminopimelate aminotransferase: BKM03_16280; N-succinyldiaminopimelate aminotransferase: dapC (BKM03_08580).
7. N-Succinyl-LL-2,6-diaminoheptanedioate => LL-2,6-Diaminoheptanedioate. N-Succinyl-LL-2,6-diaminoheptanedioate + H2O <=> Succinate + LL-2,6-Diaminoheptanedioate (R02734, EC 3.5.1.18). Catalysed by succinyl-diaminopimelate desuccinylase: BKM03_05325, BKM03_08535.
8. LL-2,6-Diaminoheptanedioate <=> meso-2,6-Diaminoheptanedioate (R02735, EC 5.1.1.7). Catalysed by diaminopimelate epimerase: BKM03_01215.
9. meso-2,6-Diaminoheptanedioate => L-Lysine. meso-2,6-Diaminoheptanedioate <=> L-Lysine + CO2 (R00451, EC 4.1.1.20). Catalysed by diaminopimelate decarboxylase: BKM03_01085, lysA (BKM03_01220), BKM03_14820.

Shikimate pathway, phosphoenolpyruvate + erythrose-4P => chorismate (module M00022, complete in this genome):
1. Phosphoenolpyruvate + D-Erythrose 4-phosphate => 2-Dehydro-3-deoxy-D-arabino-heptonate 7-phosphate. Phosphoenolpyruvate + D-Erythrose 4-phosphate + H2O <=> 2-Dehydro-3-deoxy-D-arabino-heptonate 7-phosphate + Orthophosphate (R01826, EC 2.5.1.54). Catalysed by 3-deoxy-7-phosphoheptulonate synthase: BKM03_13825, BKM03_17905, BKM03_20880.
2. 2-Dehydro-3-deoxy-D-arabino-heptonate 7-phosphate => 3-Dehydroquinate. 2-Dehydro-3-deoxy-D-arabino-heptonate 7-phosphate <=> 3-Dehydroquinate + Orthophosphate (R03083, EC 4.2.3.4). Catalysed by 3-dehydroquinate synthase: BKM03_26970.
3. 3-Dehydroquinate => 3-Dehydroshikimate. 3-Dehydroquinate <=> 3-Dehydroshikimate + H2O (R03084, EC 4.2.1.10). Catalysed by 3-dehydroquinate dehydratase II: aroQ (BKM03_25535).
4. 3-Dehydroshikimate => Shikimate. Shikimate + NADP+ <=> 3-Dehydroshikimate + NADPH + H+ (R02413, EC 1.1.1.25). Catalysed by shikimate dehydrogenase: BKM03_00180.
5. Shikimate => Shikimate 3-phosphate. ATP + Shikimate <=> ADP + Shikimate 3-phosphate (R02412, EC 2.7.1.71). Catalysed by shikimate kinase: BKM03_26975.
6. Shikimate 3-phosphate => 5-O-(1-Carboxyvinyl)-3-phosphoshikimate. Phosphoenolpyruvate + Shikimate 3-phosphate <=> Orthophosphate + 5-O-(1-Carboxyvinyl)-3-phosphoshikimate (R03460, EC 2.5.1.19). Catalysed by 3-phosphoshikimate 1-carboxyvinyltransferase: aroA (BKM03_06090); cyclohexadieny/prephenate dehydrogenase / 3-phosphoshikimate 1-carboxyvinyltransferase: BKM03_21005.
7. 5-O-(1-Carboxyvinyl)-3-phosphoshikimate => Chorismate. 5-O-(1-Carboxyvinyl)-3-phosphoshikimate <=> Chorismate + Orthophosphate (R01714, EC 4.2.3.5). Catalysed by chorismate synthase: BKM03_19335.

Histidine biosynthesis, PRPP => histidine (module M00026, complete in this genome):
1. 5-Phospho-alpha-D-ribose 1-diphosphate => 1-(5-Phospho-D-ribosyl)-ATP. 1-(5-Phospho-D-ribosyl)-ATP + Diphosphate <=> ATP + 5-Phospho-alpha-D-ribose 1-diphosphate (R01071, EC 2.4.2.17). Catalysed by ATP phosphoribosyltransferase: BKM03_23960; ATP phosphoribosyltransferase regulatory subunit: BKM03_25980.
2. 1-(5-Phospho-D-ribosyl)-ATP => Phosphoribosyl-AMP. 1-(5-Phospho-D-ribosyl)-ATP + H2O <=> Phosphoribosyl-AMP + Diphosphate (R04035, EC 3.6.1.31). Catalysed by phosphoribosyl-ATP pyrophosphohydrolase: BKM03_27110.
3. Phosphoribosyl-AMP => 5-(5-Phospho-D-ribosylaminoformimino)-1-(5-phosphoribosyl)-imidazole-4-carboxamide. Phosphoribosyl-AMP + H2O <=> 5-(5-Phospho-D-ribosylaminoformimino)-1-(5-phosphoribosyl)-imidazole-4-carboxamide (R04037, EC 3.5.4.19). Catalysed by phosphoribosyl-AMP cyclohydrolase: BKM03_27105.
4. 5-(5-Phospho-D-ribosylaminoformimino)-1-(5-phosphoribosyl)-imidazole-4-carboxamide <=> N-(5'-Phospho-D-1'-ribulosylformimino)-5-amino-1-(5''-phospho-D-ribosyl)-4-imidazolecarboxamide (R04640, EC 5.3.1.16). Catalysed by phosphoribosylformimino-5-aminoimidazole carboxamide ribotide isomerase: hisA (BKM03_28045).
5. N-(5'-Phospho-D-1'-ribulosylformimino)-5-amino-1-(5''-phospho-D-ribosyl)-4-imidazolecarboxamide => D-erythro-1-(Imidazol-4-yl)glycerol 3-phosphate. N-(5'-Phospho-D-1'-ribulosylformimino)-5-amino-1-(5''-phospho-D-ribosyl)-4-imidazolecarboxamide + L-Glutamine <=> D-erythro-1-(Imidazol-4-yl)glycerol 3-phosphate + 1-(5'-Phosphoribosyl)-5-amino-4-imidazolecarboxamide + L-Glutamate (R04558, EC 4.3.2.10). Catalysed by imidazole glycerol-phosphate synthase subunit HisF: BKM03_28040; imidazole glycerol-phosphate synthase subunit HisH: BKM03_28055.
6. D-erythro-1-(Imidazol-4-yl)glycerol 3-phosphate => 3-(Imidazol-4-yl)-2-oxopropyl phosphate. D-erythro-1-(Imidazol-4-yl)glycerol 3-phosphate <=> 3-(Imidazol-4-yl)-2-oxopropyl phosphate + H2O (R03457, EC 4.2.1.19). Catalysed by imidazoleglycerol-phosphate dehydratase: BKM03_28060.
7. 3-(Imidazol-4-yl)-2-oxopropyl phosphate => L-Histidinol phosphate. L-Histidinol phosphate + 2-Oxoglutarate <=> 3-(Imidazol-4-yl)-2-oxopropyl phosphate + L-Glutamate (R03243, EC 2.6.1.9). Catalysed by histidinol-phosphate aminotransferase: BKM03_23950.
8. L-Histidinol phosphate => L-Histidinol. Reaction R03013. No gene is listed for this step.
9. L-Histidinol => L-Histidinal. L-Histidinol + NAD+ <=> L-Histidinal + NADH + H+ (R03012, EC 1.1.1.23). Catalysed by histidinol dehydrogenase: hisD (BKM03_23955).
10. L-Histidinal => L-Histidine. L-Histidinal + H2O + NAD+ <=> L-Histidine + NADH + H+ (R01163, EC 1.1.1.23). Catalysed by histidinol dehydrogenase: hisD.

Tryptophan biosynthesis, chorismate => tryptophan (module M00023, complete in this genome):
1. Chorismate => Anthranilate. Chorismate + Ammonia <=> Anthranilate + Pyruvate + H2O (R00985, EC 4.1.3.27). Catalysed by anthranilate synthase component I: BKM03_01515, BKM03_03190; anthranilate synthase component II: BKM03_01520, BKM03_03325. Alternatively: Chorismate + L-Glutamine <=> Anthranilate + Pyruvate + L-Glutamate (R00986, EC 4.1.3.27). Catalysed by anthranilate synthase component I: BKM03_01515, BKM03_03190; anthranilate synthase component II: BKM03_01520, BKM03_03325.
2. Anthranilate => N-(5-Phospho-D-ribosyl)anthranilate. N-(5-Phospho-D-ribosyl)anthranilate + Diphosphate <=> Anthranilate + 5-Phospho-alpha-D-ribose 1-diphosphate (R01073, EC 2.4.2.18). Catalysed by anthranilate phosphoribosyltransferase: trpD (BKM03_03330).
3. N-(5-Phospho-D-ribosyl)anthranilate <=> 1-(2-Carboxyphenylamino)-1-deoxy-D-ribulose 5-phosphate (R03509, EC 5.3.1.24). Catalysed by phosphoribosylanthranilate isomerase: BKM03_09930.
4. 1-(2-Carboxyphenylamino)-1-deoxy-D-ribulose 5-phosphate => Indoleglycerol phosphate. 1-(2-Carboxyphenylamino)-1-deoxy-D-ribulose 5-phosphate <=> Indoleglycerol phosphate + CO2 + H2O (R03508, EC 4.1.1.48). Catalysed by indole-3-glycerol phosphate synthase: BKM03_03335.
5. Indoleglycerol phosphate => L-Tryptophan. L-Serine + Indoleglycerol phosphate <=> L-Tryptophan + D-Glyceraldehyde 3-phosphate + H2O (R02722, EC 4.2.1.20). Catalysed by tryptophan synthase alpha chain: BKM03_00290; tryptophan synthase beta chain: trpB (BKM03_00295).

Ornithine biosynthesis, glutamate => ornithine (module M00028, complete in this genome):
1. L-Glutamate => N-Acetyl-L-glutamate. Acetyl-CoA + L-Glutamate <=> CoA + N-Acetyl-L-glutamate (R00259, EC 2.3.1.1). Catalysed by glutamate N-acetyltransferase / amino-acid N-acetyltransferase: argJ (BKM03_23745); amino-acid N-acetyltransferase: argA (BKM03_01865); N-acetylglutamate synthase: BKM03_24580.
2. N-Acetyl-L-glutamate => N-Acetyl-L-glutamate 5-phosphate. ATP + N-Acetyl-L-glutamate <=> ADP + N-Acetyl-L-glutamate 5-phosphate (R02649, EC 2.7.2.8). Catalysed by acetylglutamate kinase: argB (BKM03_00675).
3. N-Acetyl-L-glutamate 5-phosphate => N-Acetyl-L-glutamate 5-semialdehyde. N-Acetyl-L-glutamate 5-semialdehyde + Orthophosphate + NADP+ <=> N-Acetyl-L-glutamate 5-phosphate + NADPH + H+ (R03443, EC 1.2.1.38). Catalysed by N-acetyl-gamma-glutamyl-phosphate reductase: BKM03_03385.
4. N-Acetyl-L-glutamate 5-semialdehyde => N-Acetylornithine. N-Acetylornithine + 2-Oxoglutarate <=> N-Acetyl-L-glutamate 5-semialdehyde + L-Glutamate (R02283, EC 2.6.1.11). Catalysed by acetylornithine/N-succinyldiaminopimelate aminotransferase: BKM03_16280.
5. N-Acetylornithine => L-Ornithine. N-Acetylornithine + H2O <=> Acetate + L-Ornithine (R00669, EC 3.5.1.16). Catalysed by acetylornithine deacetylase: argE (BKM03_01105), argE (BKM03_01390), BKM03_01860. Alternatively: N-Acetylornithine + L-Glutamate <=> L-Ornithine + N-Acetyl-L-glutamate (R02282, EC 2.3.1.35). Catalysed by glutamate N-acetyltransferase / amino-acid N-acetyltransferase: argJ.

Glycolysis, core module involving three-carbon compounds (module M00002, complete in this genome):
1. Glycerone phosphate <=> D-Glyceraldehyde 3-phosphate. D-Glyceraldehyde 3-phosphate <=> Glycerone phosphate (R01015, EC 5.3.1.1). Catalysed by triosephosphate isomerase (TIM): BKM03_24245.
2. D-Glyceraldehyde 3-phosphate <=> 3-Phospho-D-glyceroyl phosphate. D-Glyceraldehyde 3-phosphate + Orthophosphate + NAD+ <=> 3-Phospho-D-glyceroyl phosphate + NADH + H+ (R01061, EC 1.2.1.12). Catalysed by glyceraldehyde 3-phosphate dehydrogenase (phosphorylating): gap (BKM03_07240), BKM03_18905.
3. 3-Phospho-D-glyceroyl phosphate <=> 3-Phospho-D-glycerate. ATP + 3-Phospho-D-glycerate <=> ADP + 3-Phospho-D-glyceroyl phosphate (R01512, EC 2.7.2.3). Catalysed by phosphoglycerate kinase: pgk (BKM03_02215).
4. 3-Phospho-D-glycerate <=> 2-Phospho-D-glycerate. 2-Phospho-D-glycerate <=> 3-Phospho-D-glycerate (R01518, EC 5.4.2.12). Catalysed by 2,3-bisphosphoglycerate-independent phosphoglycerate mutase: BKM03_28005.
5. 2-Phospho-D-glycerate <=> Phosphoenolpyruvate. 2-Phospho-D-glycerate <=> Phosphoenolpyruvate + H2O (R00658, EC 4.2.1.11). Catalysed by enolase 1/2/3: BKM03_08695.
6. Phosphoenolpyruvate => Pyruvate. ATP + Pyruvate <=> ADP + Phosphoenolpyruvate (R00200, EC 2.7.1.40). Catalysed by pyruvate kinase: pyk (BKM03_23440).

Threonine biosynthesis, aspartate => homoserine => threonine (module M00018, complete in this genome):
1. L-Aspartate => 4-Phospho-L-aspartate. Reaction R00480 (BKM03_20480), as in step 1 of module M00016.
2. 4-Phospho-L-aspartate => L-Aspartate 4-semialdehyde. Reaction R02291 (asd), as in step 2 of module M00016.
3. L-Aspartate 4-semialdehyde => L-Homoserine. L-Homoserine + NAD+ <=> L-Aspartate 4-semialdehyde + NADH + H+ (R01773, EC 1.1.1.3). Catalysed by homoserine dehydrogenase: BKM03_08310. Alternatively: L-Homoserine + NADP+ <=> L-Aspartate 4-semialdehyde + NADPH + H+ (R01775, EC 1.1.1.3). Catalysed by homoserine dehydrogenase: BKM03_08310.
4. L-Homoserine => O-Phospho-L-homoserine. ATP + L-Homoserine <=> ADP + O-Phospho-L-homoserine (R01771, EC 2.7.1.39). Catalysed by phosphoserine / homoserine phosphotransferase: thrH (BKM03_17875); homoserine kinase type II: BKM03_01965.
5. O-Phospho-L-homoserine => L-Threonine. O-Phospho-L-homoserine + H2O <=> L-Threonine + Orthophosphate (R01466, EC 4.2.3.1). Catalysed by threonine synthase: BKM03_08315.

Pentose phosphate pathway, non-oxidative phase, fructose-6P => ribose-5P (module M00007, complete in this genome):
1. D-Fructose 6-phosphate + D-Glyceraldehyde 3-phosphate <=> D-Erythrose 4-phosphate + D-Xylulose 5-phosphate (R01067, EC 2.2.1.1). Catalysed by transketolase: tkt (BKM03_02205), BKM03_17345, BKM03_17350.
2. D-Erythrose 4-phosphate + D-Fructose 6-phosphate <=> Sedoheptulose 7-phosphate + D-Glyceraldehyde 3-phosphate. Sedoheptulose 7-phosphate + D-Glyceraldehyde 3-phosphate <=> D-Erythrose 4-phosphate + D-Fructose 6-phosphate (R08575, EC 2.2.1.2). Catalysed by transaldolase: tal (BKM03_18815).
3. Sedoheptulose 7-phosphate + D-Glyceraldehyde 3-phosphate <=> D-Ribose 5-phosphate + D-Xylulose 5-phosphate (R01641, EC 2.2.1.1). Catalysed by transketolase: tkt, BKM03_17345, BKM03_17350.
4. D-Xylulose 5-phosphate <=> D-Ribulose 5-phosphate. D-Ribulose 5-phosphate <=> D-Xylulose 5-phosphate (R01529, EC 5.1.3.1). Catalysed by ribulose-phosphate 3-epimerase: BKM03_03180.
5. D-Ribulose 5-phosphate <=> D-Ribose 5-phosphate. D-Ribose 5-phosphate <=> D-Ribulose 5-phosphate (R01056, EC 5.3.1.6). Catalysed by ribose 5-phosphate isomerase A: BKM03_27825; ribose 5-phosphate isomerase B: rpiB (BKM03_15030).

Serine biosynthesis, glycerate-3P => serine (module M00020, complete in this genome):
1. 3-Phospho-D-glycerate <=> 3-Phosphonooxypyruvate. 3-Phospho-D-glycerate + NAD+ <=> 3-Phosphonooxypyruvate + NADH + H+ (R01513, EC 1.1.1.95). Catalysed by D-3-phosphoglycerate dehydrogenase / 2-oxoglutarate reductase: BKM03_27850.
2. 3-Phosphonooxypyruvate <=> O-Phospho-L-serine. O-Phospho-L-serine + 2-Oxoglutarate <=> 3-Phosphonooxypyruvate + L-Glutamate (R04173, EC 2.6.1.52). Catalysed by phosphoserine aminotransferase: BKM03_21015.
3. O-Phospho-L-serine => L-Serine. O-Phospho-L-serine + H2O <=> L-Serine + Orthophosphate (R00582, EC 3.1.3.3). Catalysed by phosphoserine phosphatase: serB (BKM03_26080); phosphoserine / homoserine phosphotransferase: thrH.

Phenylalanine biosynthesis, chorismate => phenylpyruvate => phenylalanine (module M00024, complete in this genome):
1. Chorismate <=> Prephenate (R01715, EC 5.4.99.5). Catalysed by chorismate mutase: BKM03_02025; chorismate mutase / prephenate dehydratase: BKM03_21010.
2. Prephenate => Phenylpyruvate. Prephenate <=> Phenylpyruvate + H2O + CO2 (R01373, EC 4.2.1.51, 4.2.1.91). Catalysed by cyclohexadienyl dehydratase: BKM03_07475; chorismate mutase / prephenate dehydratase: BKM03_21010.
3. Phenylpyruvate => L-Phenylalanine. L-Phenylalanine + 2-Oxoglutarate <=> Phenylpyruvate + L-Glutamate (R00694, EC 2.6.1.1, 2.6.1.57, 2.6.1.9). Catalysed by aspartate aminotransferase: BKM03_14365; histidinol-phosphate aminotransferase: BKM03_23950; aromatic-amino-acid transaminase: BKM03_18490, BKM03_28065.

Tyrosine biosynthesis, chorismate => arogenate => tyrosine (module M00040, complete in this genome):
1. Chorismate => Prephenate. Reaction R01715 (BKM03_02025, BKM03_21010), as in step 1 of module M00024.
2. Prephenate => L-Arogenate. Oxaloacetate + L-Arogenate <=> L-Aspartate + Prephenate (R01731, EC 2.6.1.57). Catalysed by aromatic-amino-acid transaminase: BKM03_18490, BKM03_28065.
3. L-Arogenate => L-Tyrosine. L-Arogenate + NAD+ <=> L-Tyrosine + CO2 + NADH + H+ (R00732, EC 1.3.1.43). Catalysed by cyclohexadieny/prephenate dehydrogenase / 3-phosphoshikimate 1-carboxyvinyltransferase: BKM03_21005.

Citrate cycle, first carbon oxidation, oxaloacetate => 2-oxoglutarate (module M00010, complete in this genome):
1. Oxaloacetate + Acetyl-CoA => Citrate. Citrate + CoA <=> Acetyl-CoA + H2O + Oxaloacetate (R00351, EC 2.3.3.1, 2.3.3.5). Catalysed by citrate synthase: gltA (BKM03_18300); 2-methylcitrate synthase: BKM03_17840.
2. Citrate => Isocitrate. Citrate <=> cis-Aconitate + H2O (R01325, EC 4.2.1.3). Catalysed by aconitate hydratase: acnA (BKM03_19490); aconitate hydratase 2 / 2-methylisocitrate dehydratase: acnB (BKM03_10305). Then: Isocitrate <=> cis-Aconitate + H2O (R01900, EC 4.2.1.3). Catalysed by aconitate hydratase: acnA; aconitate hydratase 2 / 2-methylisocitrate dehydratase: acnB. Alternatively: Citrate <=> Isocitrate (R01324, EC 4.2.1.3). Catalysed by aconitate hydratase: acnA; aconitate hydratase 2 / 2-methylisocitrate dehydratase: acnB.
3. Isocitrate => 2-Oxoglutarate. Isocitrate + NADP+ <=> Oxalosuccinate + NADPH + H+ (R01899, EC 1.1.1.42). Catalysed by isocitrate dehydrogenase: BKM03_12190. Then: Oxalosuccinate <=> 2-Oxoglutarate + CO2 (R00268, EC 1.1.1.42). Catalysed by isocitrate dehydrogenase: BKM03_12190. Alternatively: Isocitrate + NADP+ <=> 2-Oxoglutarate + CO2 + NADPH + H+ (R00267, EC 1.1.1.42). Catalysed by isocitrate dehydrogenase: BKM03_12190.

Proline biosynthesis, glutamate => proline (module M00015, complete in this genome):
1. L-Glutamate => L-Glutamyl 5-phosphate. ATP + L-Glutamate <=> ADP + L-Glutamyl 5-phosphate (R00239, EC 2.7.2.11). Catalysed by glutamate 5-kinase: BKM03_04670.
2. L-Glutamyl 5-phosphate => L-Glutamate 5-semialdehyde. L-Glutamate 5-semialdehyde + Orthophosphate + NADP+ <=> L-Glutamyl 5-phosphate + NADPH + H+ (R03313, EC 1.2.1.41). Catalysed by glutamate-5-semialdehyde dehydrogenase: BKM03_25375.
3. L-Glutamate 5-semialdehyde => (S)-1-Pyrroline-5-carboxylate. L-Glutamate 5-semialdehyde <=> (S)-1-Pyrroline-5-carboxylate + H2O (R03314). Non-enzymatic.
4. (S)-1-Pyrroline-5-carboxylate => L-Proline. L-Proline + NADP+ <=> (S)-1-Pyrroline-5-carboxylate + NADPH + H+ (R01251, EC 1.5.1.2). Catalysed by pyrroline-5-carboxylate reductase: BKM03_26550.

Arginine biosynthesis, ornithine => arginine (module M00844, complete in this genome):
1. Carbamoyl phosphate + L-Ornithine => L-Citrulline. Carbamoyl phosphate + L-Ornithine <=> Orthophosphate + L-Citrulline (R01398, EC 2.1.3.3). Catalysed by ornithine carbamoyltransferase: argF (BKM03_22585).
2. L-Citrulline + L-Aspartate => N-(L-Arginino)succinate. ATP + L-Citrulline + L-Aspartate <=> AMP + Diphosphate + N-(L-Arginino)succinate (R01954, EC 6.3.4.5). Catalysed by argininosuccinate synthase: BKM03_22540.
3. N-(L-Arginino)succinate => L-Arginine + Fumarate. N-(L-Arginino)succinate <=> Fumarate + L-Arginine (R01086, EC 4.3.2.1). Catalysed by argininosuccinate lyase: argH (BKM03_00465).

Cysteine biosynthesis, serine => cysteine (module M00021, complete in this genome):
1. L-Serine => O-Acetyl-L-serine. L-Serine + Acetyl-CoA <=> O-Acetyl-L-serine + CoA (R00586, EC 2.3.1.30). Catalysed by serine O-acetyltransferase: cysE (BKM03_07965), BKM03_27240.
2. O-Acetyl-L-serine + Hydrogen sulfide => L-Cysteine. O-Acetyl-L-serine + Hydrogen sulfide <=> L-Cysteine + Acetate (R00897, EC 2.5.1.47). Catalysed by cysteine synthase: cysK (BKM03_09485).

Methionine biosynthesis, aspartate => homoserine => methionine (module M00017, partly present):
1. L-Aspartate => 4-Phospho-L-aspartate. Reaction R00480 (BKM03_20480), as in step 1 of module M00016.
2. 4-Phospho-L-aspartate => L-Aspartate 4-semialdehyde. Reaction R02291 (asd), as in step 2 of module M00016.
3. L-Aspartate 4-semialdehyde => L-Homoserine. Reaction R01773 (BKM03_08310), as in step 3 of module M00018. Alternatively: Reaction R01775 (BKM03_08310), as in step 3 of module M00018.
4. L-Homoserine => O-Succinyl-L-homoserine. Succinyl-CoA + L-Homoserine <=> CoA + O-Succinyl-L-homoserine (R01777, EC 2.3.1.46). Catalysed by homoserine O-acetyltransferase/O-succinyltransferase: BKM03_26570.
5. O-Succinyl-L-homoserine => L-Cystathionine. Reaction R03260. No gene is listed for this step.
6. From the product of step 3: L-Homoserine => O-Phospho-L-homoserine. Reaction R01771 (thrH, BKM03_01965), as in step 4 of module M00018.
7. O-Phospho-L-homoserine => L-Cystathionine. Reaction R13363. No gene is listed for this step.
8. L-Cystathionine => L-Homocysteine. L-Cystathionine + H2O <=> L-Homocysteine + Ammonia + Pyruvate (R01286, EC 4.4.1.13). Catalysed by cysteine-S-conjugate beta-lyase: metC (BKM03_04075).
9. L-Homocysteine => L-Methionine. 5-Methyltetrahydrofolate + L-Homocysteine <=> Tetrahydrofolate + L-Methionine (R00946, EC 2.1.1.13). Catalysed by 5-methyltetrahydrofolate--homocysteine methyltransferase: BKM03_15575. Alternatively: 5-Methyltetrahydropteroyltri-L-glutamate + L-Homocysteine <=> Tetrahydropteroyltri-L-glutamate + L-Methionine (R04405, EC 2.1.1.14). Catalysed by 5-methyltetrahydropteroyltriglutamate--homocysteine methyltransferase: BKM03_22670.

Tyrosine biosynthesis, chorismate => HPP => tyrosine (module M00025, partly present):
1. Chorismate => Prephenate. Reaction R01715 (BKM03_02025, BKM03_21010), as in step 1 of module M00024.
2. Prephenate => 3-(4-Hydroxyphenyl)pyruvate. Prephenate + NAD+ <=> 3-(4-Hydroxyphenyl)pyruvate + CO2 + NADH + H+ (R01728, EC 1.3.1.12). Catalysed by cyclohexadieny/prephenate dehydrogenase / 3-phosphoshikimate 1-carboxyvinyltransferase: BKM03_21005.
3. 3-(4-Hydroxyphenyl)pyruvate => L-Tyrosine. L-Tyrosine + 2-Oxoglutarate <=> 3-(4-Hydroxyphenyl)pyruvate + L-Glutamate (R00734, EC 2.6.1.1, 2.6.1.57, 2.6.1.9). Catalysed by aspartate aminotransferase: BKM03_14365; histidinol-phosphate aminotransferase: BKM03_23950; aromatic-amino-acid transaminase: BKM03_18490, BKM03_28065.

Isoleucine biosynthesis, pyruvate => 2-oxobutanoate (module M00535, partly present):
1. Pyruvate => (R)-2-Methylmalate. Reaction R07399. No gene is listed for this step.
2. (R)-2-Methylmalate => 2-Methylmaleate. (R)-2-Methylmalate <=> 2-Methylmaleate + H2O (R03896, EC 4.2.1.35). Catalysed by 3-isopropylmalate/(R)-2-methylmalate dehydratase large subunit: leuC (BKM03_18405); 3-isopropylmalate/(R)-2-methylmalate dehydratase small subunit: leuD (BKM03_18400).
3. 2-Methylmaleate => D-erythro-3-Methylmalate. 2-Methylmaleate + H2O <=> D-erythro-3-Methylmalate (R03898, EC 4.2.1.35). Catalysed by 3-isopropylmalate/(R)-2-methylmalate dehydratase large subunit: leuC; 3-isopropylmalate/(R)-2-methylmalate dehydratase small subunit: leuD.
4. D-erythro-3-Methylmalate => 2-Oxobutanoate. 2-Oxobutanoate + CO2 + NADH + H+ <=> D-erythro-3-Methylmalate + NAD+ (R00994, EC 1.1.1.85). Catalysed by 3-isopropylmalate dehydrogenase: leuB (BKM03_18395).

Further reactions:
- N-Acetyl-L-citrulline => L-Citrulline. N-Acetyl-L-citrulline + H2O <=> Acetate + L-Citrulline (R09107, EC 3.5.1.16). Catalysed by acetylornithine deacetylase: argE, BKM03_01860.
- L-Threonine => 2-Oxobutanoate. L-Threonine <=> 2-Oxobutanoate + Ammonia (R00996, EC 4.3.1.19). Catalysed by threonine dehydratase: ilvA (BKM03_09995), ilvA (BKM03_27820).
- L-Methionine => S-Adenosyl-L-methionine. Orthophosphate + Diphosphate + S-Adenosyl-L-methionine <=> ATP + L-Methionine + H2O (R00177, EC 2.5.1.6). Catalysed by S-adenosylmethionine synthetase: BKM03_02195.
- L-Arginine => L-Ornithine + Urea. L-Arginine + H2O <=> L-Ornithine + Urea (R00551, EC 3.5.3.1). Catalysed by arginase: BKM03_17235.
- D-Fructose 1,6-bisphosphate <=> D-Glyceraldehyde 3-phosphate. D-Fructose 1,6-bisphosphate <=> Glycerone phosphate + D-Glyceraldehyde 3-phosphate (R01068, EC 4.1.2.13). Catalysed by fructose-bisphosphate aldolase, class II: fba (BKM03_02230).
- L-Arogenate => L-Phenylalanine. L-Arogenate <=> L-Phenylalanine + H2O + CO2 (R00691, EC 4.2.1.51, 4.2.1.91). Catalysed by cyclohexadienyl dehydratase: BKM03_07475; chorismate mutase / prephenate dehydratase: BKM03_21010.
- D-Ribose 5-phosphate => 5-Phospho-alpha-D-ribose 1-diphosphate. ATP + D-Ribose 5-phosphate <=> AMP + 5-Phospho-alpha-D-ribose 1-diphosphate (R01049, EC 2.7.6.1). Catalysed by ribose-phosphate pyrophosphokinase: BKM03_06345.
- L-Aspartate 4-semialdehyde => L-2,4-Diaminobutanoate. L-Glutamate + L-Aspartate 4-semialdehyde <=> 2-Oxoglutarate + L-2,4-Diaminobutanoate (R06977, EC 2.6.1.76). Catalysed by diaminobutyrate-2-oxoglutarate transaminase: BKM03_14830, BKM03_18665.
- Pyruvate => Oxaloacetate. ATP + Pyruvate + HCO3- <=> ADP + Orthophosphate + Oxaloacetate (R00344, EC 6.4.1.1). Catalysed by pyruvate carboxylase subunit A: BKM03_29510; pyruvate carboxylase subunit B: oadA (BKM03_29505).
- 3-Methyl-2-oxobutanoic acid => alpha-Isopropylmalate. alpha-Isopropylmalate + CoA <=> Acetyl-CoA + 3-Methyl-2-oxobutanoic acid + H2O (R01213, EC 2.3.3.13). Catalysed by 2-isopropylmalate synthase: leuA (BKM03_08080).
- alpha-Isopropylmalate => (2R,3S)-3-Isopropylmalate. (2R,3S)-3-Isopropylmalate <=> alpha-Isopropylmalate (R10170, EC 4.2.1.33). Catalysed by 3-isopropylmalate/(R)-2-methylmalate dehydratase large subunit: leuC; 3-isopropylmalate/(R)-2-methylmalate dehydratase small subunit: leuD.
- (2R,3S)-3-Isopropylmalate => 4-Methyl-2-oxopentanoate. (2R,3S)-3-Isopropylmalate + NAD+ <=> 4-Methyl-2-oxopentanoate + CO2 + NADH + H+ (R10052, EC 1.1.1.85). Catalysed by 3-isopropylmalate dehydrogenase: leuB.
- L-Aspartate <=> Oxaloacetate. L-Aspartate + 2-Oxoglutarate <=> Oxaloacetate + L-Glutamate (R00355, EC 2.6.1.1). Catalysed by aspartate aminotransferase: BKM03_14365.
- L-Aspartate => L-Asparagine. ATP + L-Aspartate + L-Glutamine + H2O <=> AMP + Diphosphate + L-Asparagine + L-Glutamate (R00578, EC 6.3.5.4). Catalysed by asparagine synthase (glutamine-hydrolysing): BKM03_21610.
- L-Glutamate => L-Glutamine. ATP + L-Glutamate + Ammonia <=> ADP + Orthophosphate + L-Glutamine (R00253, EC 6.3.1.2). Catalysed by glutamine synthetase: glnA (BKM03_02030), glnT (BKM03_16470), BKM03_19965, BKM03_27915, BKM03_27920.
- L-Glutamine => L-Glutamate. 2 L-Glutamate + NADP+ <=> L-Glutamine + 2-Oxoglutarate + NADPH + H+ (R00114, EC 1.4.1.13). Catalysed by glutamate synthase (NADPH) large chain: BKM03_26950; glutamate synthase (NADPH) small chain: BKM03_26945.
- L-Threonine <=> Glycine. L-Threonine <=> Glycine + Acetaldehyde (R00751, EC 4.1.2.48). Catalysed by threonine aldolase: BKM03_02345, BKM03_20490.
- Glycine <=> L-Serine. 5,10-Methylenetetrahydrofolate + Glycine + H2O <=> Tetrahydrofolate + L-Serine (R00945, EC 2.1.2.1). Catalysed by glycine hydroxymethyltransferase: glyA (BKM03_02615), glyA (BKM03_24915).
- L-Serine => Pyruvate. L-Serine <=> Pyruvate + Ammonia (R00220, EC 4.3.1.17, 4.3.1.19). Catalysed by L-serine dehydratase: BKM03_20165; threonine dehydratase: ilvA.
- 2-Oxoglutarate <=> L-Glutamate. L-Alanine + 2-Oxoglutarate <=> Pyruvate + L-Glutamate (R00258, EC 2.6.1.2). Catalysed by alanine-synthesizing transaminase: BKM03_20845.
- (S)-1-Pyrroline-5-carboxylate => L-Proline. L-Proline + NAD+ <=> (S)-1-Pyrroline-5-carboxylate + NADH + H+ (R01248, EC 1.5.1.2). Catalysed by pyrroline-5-carboxylate reductase: BKM03_26550.
- O-Phospho-L-serine => L-Cysteine. O-Phospho-L-serine + Hydrogen sulfide <=> L-Cysteine + Orthophosphate (R07274, EC 2.5.1.47). Catalysed by cysteine synthase: cysK.
- L-Phenylalanine => L-Tyrosine. Tetrahydrobiopterin + L-Phenylalanine + Oxygen <=> Dihydrobiopterin + L-Tyrosine + H2O (R01795, EC 1.14.16.1). Catalysed by phenylalanine-4-hydroxylase: BKM03_20585.
- O-Acetyl-L-serine => S-Sulfo-L-cysteine. O-Acetyl-L-serine + Thiosulfate <=> S-Sulfo-L-cysteine + Acetate (R03132, EC 2.5.1.144). Catalysed by S-sulfo-L-cysteine synthase (O-acetyl-L-serine-dependent): BKM03_21305.
- L-Histidinol => L-Histidine. L-Histidinol + 2 NAD+ + H2O <=> L-Histidine + 2 NADH + 2 H+ (R01158, EC 1.1.1.23). Catalysed by histidinol dehydrogenase: hisD.
- L-Leucine <=> 4-Methyl-2-oxopentanoate. L-Leucine + 2-Oxoglutarate <=> 4-Methyl-2-oxopentanoate + L-Glutamate (R01090, EC 2.6.1.42). Catalysed by branched-chain amino acid aminotransferase: BKM03_07460.

Modules complete in this genome:
- Valine/isoleucine biosynthesis, pyruvate => valine / 2-oxobutanoate => isoleucine (M00019)
- Serine biosynthesis, glycerate-3P => serine (M00020)
- Cysteine biosynthesis, serine => cysteine (M00021)
- Shikimate pathway, phosphoenolpyruvate + erythrose-4P => chorismate (M00022)
- Tryptophan biosynthesis, chorismate => tryptophan (M00023)
- Phenylalanine biosynthesis, chorismate => phenylpyruvate => phenylalanine (M00024)
- Histidine biosynthesis, PRPP => histidine (M00026)
- Ornithine biosynthesis, glutamate => ornithine (M00028)
- Tyrosine biosynthesis, chorismate => arogenate => tyrosine (M00040)
- Citrate cycle, first carbon oxidation, oxaloacetate => 2-oxoglutarate (M00010)
- Glycolysis, core module involving three-carbon compounds (M00002)
- PRPP biosynthesis, ribose-5P => PRPP (M00005)
- Pentose phosphate pathway, non-oxidative phase, fructose-6P => ribose-5P (M00007)
- Proline biosynthesis, glutamate => proline (M00015)
- Lysine biosynthesis, succinyl-DAP pathway, aspartate => lysine (M00016)
- Threonine biosynthesis, aspartate => homoserine => threonine (M00018)
- Isoleucine biosynthesis, threonine => 2-oxobutanoate => isoleucine (M00570)
- Leucine biosynthesis, 2-oxoisovalerate => 2-oxoisocaproate (M00432)
- Arginine biosynthesis, ornithine => arginine (M00844)
